modelColonErrors (franciscozorrilla/Chalmers-iGEM2018): Blood group biosynthesis
Organism: an organism or community that the file does not name
19 reactions.

reaction | equation | compartment | EC | gene rule | PMID
HMR_8275 | LacCer pool + UDP-N-acetylglucosamine → lc3Cer + UDP | Golgi apparatus | 2.4.1.206 | - | -
HMR_8276 | lc3Cer + UDP-galactose → lc4Cer + UDP | Golgi apparatus | 2.4.1.- | - | -
HMR_8262 | GDP-L-fucose + lc4Cer → GDP + type I H glycolipid | Golgi apparatus | 2.4.1.69 | - | -
HMR_8263 | type I H glycolipid + UDP-N-acetyl-D-galactosamine → type I A glycolipid + UDP | Golgi apparatus | 2.4.1.40 | - | -
HMR_8264 | GDP-L-fucose + type I A glycolipid → fucacgalfucgalacglcgalgluside heparan sulfate + GDP | Golgi apparatus | 2.4.1.65 | - | -
HMR_8267 | type I H glycolipid + UDP-galactose → type I B glycolipid + UDP | Golgi apparatus | 2.4.1.40 | - | -
HMR_8268 | GDP-L-fucose + type I B glycolipid → fucgalfucgalacglcgalgluside heparan sulfate + GDP | Golgi apparatus | 2.4.1.65 | - | -
3-Galactosyl-N-Acetylglucosaminide 4-Alpha-L-Fucosyltransferase | GDP-L-fucose + type I H glycolipid → GDP + glycolipid | Golgi apparatus | 2.4.1.65 | - | -
HMR_8274 | GDP-L-fucose + lc4Cer → GDP + glycolipid | Golgi apparatus | 2.4.1.65 | - | -
HMR_8318 | CMP-N-acetylneuraminate + lc4Cer → acngalacglcgalgluside heparan sulfate + CMP | Golgi apparatus | 2.4.99.6 | - | -
HMR_8319 | acngalacglcgalgluside heparan sulfate + GDP-L-fucose → GDP + IV3Neu5Ac,III4Fuc-Lc4Cer | Golgi apparatus | 2.4.1.65 | - | -
HMR_8277 | lc3Cer + UDP-galactose → lactoneotetraosylceramide + UDP | Golgi apparatus | 2.4.1.- | - | -
HMR_8278 | lactoneotetraosylceramide + UDP-N-acetylglucosamine → nLc5Cer + UDP | Golgi apparatus | 2.4.1.- | - | -
HMR_8279 | nLc5Cer [Golgi apparatus] + UDP-galactose [Golgi apparatus] → nLc6Cer [cytosol] + UDP [Golgi apparatus] | several | 2.4.1.- | - | -
HMR_8280 | GDP-L-fucose + lactoneotetraosylceramide → GDP + type II H glycolipid | Golgi apparatus | 2.4.1.69 | - | -
HMR_8284 | type II H glycolipid + UDP-N-acetyl-D-galactosamine → acgalfuc12gal14acglcgalgluside heparan sulfate + UDP | Golgi apparatus | 2.4.1.40 | - | -
HMR_8285 | acgalfuc12gal14acglcgalgluside heparan sulfate + UDP-galactose → galacgalfuc12gal14acglcgalgluside heparan sulfate + UDP | Golgi apparatus | 2.4.1.- | - | -
HMR_8286 | galacgalfuc12gal14acglcgalgluside heparan sulfate + GDP-L-fucose → GDP + type III H glycolipid | Golgi apparatus | 2.4.1.69 | - | -
HMR_8325 | CMP-N-acetylneuraminate + lactoneotetraosylceramide → CMP + sialyl-3-paragloboside | Golgi apparatus | 2.4.99.10 | - | -